AGORA2 Acinetobacter baumannii AB900: Fatty acid oxidation
Organism: Acinetobacter baumannii AB900
8 reactions and 9 genes.

1. acetyl-CoA C-acyltransferase (butanoyl-CoA) (r) (ACACT2r), EC 2.3.1.16
   Acetyl-CoA + Butanoyl-CoA ⇌ 3-Oxohexanoyl-CoA + CoA  (cytosol)
   Genes: (ABBFB_RS05360 or ABBFB_RS05405 or ABBFB_RS04490 or ABBFB_RS05665 or ABBFB_RS01480) or (ABBFB_RS14815 or ABBFB_RS05360 or ABBFB_RS05405 or ABBFB_RS01480 or ABBFB_RS04490 or ABBFB_RS05665)

2. acetyl-CoA C-acyltransferase (hexanoyl-CoA) (r) (ACACT3r), EC 2.3.1.16
   Acetyl-CoA + Hexanoyl-CoA (n-C6:0CoA) ⇌ 3-Oxooctanoyl-CoA + CoA  (cytosol)
   Genes: ABBFB_RS05665 or ABBFB_RS04490 or ABBFB_RS01480 or ABBFB_RS05405 or ABBFB_RS05360

3. acetyl-CoA C-acyltransferase (octanoyl-CoA) (r) (ACACT4r), EC 2.3.1.16
   Acetyl-CoA + Octanoyl-CoA (n-C8:0CoA) ⇌ 3-Oxodecanoyl-CoA + CoA  (cytosol)
   Genes: ABBFB_RS05405 or ABBFB_RS05360 or ABBFB_RS01480 or ABBFB_RS05665 or ABBFB_RS04490

4. acetyl-CoA C-acyltransferase (decanoyl-CoA) (r) (ACACT5r), EC 2.3.1.16
   Acetyl-CoA + Decanoyl-CoA (n-C10:0CoA) ⇌ 3-Oxododecanoyl-CoA + CoA  (cytosol)
   Genes: ABBFB_RS05405 or ABBFB_RS05360 or ABBFB_RS05665 or ABBFB_RS04490 or ABBFB_RS01480

5. acetyl-CoA C-acyltransferase (dodecanoyl-CoA) (r) (ACACT6r), EC 2.3.1.16
   Acetyl-CoA + Dodecanoyl-CoA (n-C12:0CoA) ⇌ 3-Oxotetradecanoyl-CoA + CoA  (cytosol)
   Genes: ABBFB_RS05405 or ABBFB_RS05360 or ABBFB_RS01480 or ABBFB_RS05665 or ABBFB_RS04490

6. acetyl-CoA C-acyltransferase (tetradecanoyl-CoA) (r) (ACACT7r), EC 2.3.1.16
   Acetyl-CoA + Tetradecanoyl-CoA (n-C14:0CoA) ⇌ 3-oxopalmitoyl-CoA(4-) + CoA  (cytosol)
   Genes: ABBFB_RS01480 or ABBFB_RS04490 or ABBFB_RS05665 or ABBFB_RS05405 or ABBFB_RS05360

7. Acetyl Coenzyme A Acp Transacylase (ACOATA), EC 2.3.1.38
   acyl carrier protein + Acetyl-CoA ⇌ Acetyl-ACP + CoA  (cytosol)
   Genes: unknown gene and ABBFB_RS15010

8. Malonyl Coenzyme A-Acp Transacylase (MCOATA), EC 2.3.1.85
   acyl carrier protein + Malonyl-CoA ⇌ CoA + Malonyl-[acyl-carrier protein]  (cytosol)
   Genes: ABBFB_RS02840 or ABBFB_RS14390

Genes: ABBFB_RS05360, ABBFB_RS05405, ABBFB_RS04490, ABBFB_RS05665, ABBFB_RS01480, ABBFB_RS14815, ABBFB_RS15010, ABBFB_RS02840, ABBFB_RS14390